One subsystem of akk_GCF_018847015.1 (Zhangjyfree/fast-mic-manuscript), a genome-scale metabolic model of an organism or community that the file does not name: 8 reactions and 1 gene.

1. Acetamide amidohydrolase, EC 3.5.1.4
   H2O + Acetamide -> NH3 + Acetate  (cytosol)
   Genes: NZ_CP072018_1_2072

2. 2-phenylacetamide amidohydrolase, EC 3.5.1.4
   H2O + H+ + 2-Phenylacetamide -> NH3 + PACT  (cytosol)
   Genes: NZ_CP072018_1_2072

3. Indole-3-acetamide amidohydrolase, EC 3.5.1.4
   H2O + Indole-3-acetamide -> NH3 + Indoleacetate  (cytosol)
   Genes: NZ_CP072018_1_2072

4. 4-Guanidinobutanamide amidohydrolase, EC 3.5.1.4
   H2O + 4-Guanidinobutanamide -> NH3 + 4-Guanidinobutanoate  (cytosol)
   Genes: NZ_CP072018_1_2072

5. AMID5, EC 3.5.1.4
   H2O + Acrylamide -> NH3 + Acrylate  (cytosol)
   Genes: NZ_CP072018_1_2072

6. Acylamide aminohydrolase, EC 3.5.1.4
   H2O + Benzamide -> NH3 + Benzoate  (cytosol)
   Genes: NZ_CP072018_1_2072

7. Monocarboxylic acid amide amidohydrolase, EC 3.5.1.4
   H2O + Monocarboxylic acid amide -> NH3 + Carboxylic acid  (cytosol)
   Genes: NZ_CP072018_1_2072

8. Nicotinamidase, EC 3.5.1.4
   H2O + Nicotinamide -> NH3 + Niacin  (cytosol)
   Genes: NZ_CP072018_1_2072

Subsystem: acrylonitrile degradation I